AGORA2 Acinetobacter baumannii ZWS1122: Beta-alanine metabolism
Organism: Acinetobacter baumannii ZWS1122
5 reactions and 11 genes.

1. Aminobutyraldehyde Dehydrogenase, EC 1.2.1.-, 1.2.1.19, 1.2.1.3
   4-Aminobutanal + H2O + NAD+ → 4-Aminobutanoate + 2 H+ + NADH  (cytosol)
   Genes: (B825_RS31535 or B825_RS29650 or B825_RS37105 or B825_RS24975 or B825_RS22200 or B825_RS27110 or B825_RS32465 or B825_RS32230) or B825_RS25975

2. 4-Aminobutyraldehyde:nad[c]+ oxidoreductase, EC 1.2.1.3
   4-Aminobutanal + H2O + NADP+ ⇌ 4-Aminobutanoate + 2 H+ + NADPH  (cytosol)
   Genes: B825_RS31535 or B825_RS29650 or B825_RS37105 or B825_RS24975 or B825_RS22200 or B825_RS27110 or B825_RS32465 or B825_RS32230

3. Aspartate 1-Decarboxylase, EC 4.1.1.11, 4.1.1.15
   L-aspartate + H+ → beta-alanine + CO2  (cytosol)
   Genes: 1223564.3.333.peg

4. B-alanine-pyruvate aminotransferase, EC 2.6.1.18
   beta-alanine + Pyruvate ⇌ L-alanine + 3-oxopropanoate  (cytosol)
   Genes: B825_RS37365

5. Beta-Aminopropion Aldehyde:NAD+ Oxidoreductase
   beta-Aminopropion aldehyde + H2O + NAD+ → beta-alanine + 2 H+ + NADH  (cytosol)
   Genes: B825_RS32230 or B825_RS32465 or B825_RS27110 or B825_RS24975 or B825_RS37105 or B825_RS22200 or B825_RS31535 or B825_RS29650